One subsystem of metaCycRxns (SysBioChalmers/RAVEN), a genome-scale metabolic model of an organism or community that the file does not name: 4 reactions.

reaction | equation | compartment | EC | gene rule | PMID
RXN-4207 | (-)-Medicocarpin + H2O → (-)-Medicarpin + D-Glucose | several | - | - | -
UDP-glucose:isoflavone 7-O-beta-D-glucosyltransferase | UDP-glucose + (-)-Medicarpin → (-)-Medicocarpin + H+ + UDP | several | 2.4.1.170 | - | -
malonyl-CoA:pterocarpan-7-O-beta-D-glucoside 6"-O-malonyltransferase | (-)-Medicocarpin + Malonyl-CoA → CoA + Medicarpin 3-O-glucoside-6'-malonate | several | 2.3.1.115 | - | -
RXN-4206 | Medicarpin 3-O-glucoside-6'-malonate + H2O → (-)-Medicocarpin + Malonate + H+ | several | - | - | -

Subsystem: medicarpin conjugates interconversion